blankName (saracardoso/Metabolic_Models): Beta oxidation of even-chain fatty acids (peroxisomal)
Organism: Homo sapiens
50 reactions and 9 genes.

1. MAR03053
   12,15,18,21-tetracosatetraenoyl-CoA + 11 CoA + 11 H2O + 11 NAD+ + 7 O2 => 12 acetyl-CoA + 11 H+ + 7 H2O2 + 11 NADH  (peroxisome)

2. MAR03054
   (9Z,12Z,15Z,18Z,21Z)-tetracosapentaenoyl-CoA + 11 CoA + 11 H2O + 11 NAD+ + 6 O2 => 12 acetyl-CoA + 11 H+ + 6 H2O2 + 11 NADH  (peroxisome) Closed in the default model.

3. MAR03055
   (9Z,12Z,15Z,18Z)-tetracosatetraenoyl-CoA + 11 CoA + 11 H2O + 11 NAD+ + 11 O2 => 12 acetyl-CoA + 3 H+ + 11 H2O2 + 11 NADH  (peroxisome) Closed in the default model.

4. MAR03057, EC 1.3.3.6
   hexacosanoyl-CoA + O2 => (2E)-hexacosenoyl-CoA + H2O2  (peroxisome)
   Genes: ACOX3 or ACOX1
   Evidence: PMID 7876265, 17458872

5. MAR03058, EC 4.2.1.17
   (2E)-hexacosenoyl-CoA + H2O => 3-hydroxyhexacosanoyl-CoA  (peroxisome)
   Genes: HADHA and EHHADH and ECI1 and ECI2
   Evidence: PMID 16385454, 8902629, 9089413

6. MAR03059, EC 1.1.1.35, 1.1.1.211
   3-hydroxyhexacosanoyl-CoA + NAD+ => 3-oxohexacosanoyl-CoA + H+ + NADH  (peroxisome)
   Genes: ACAA1 and EHHADH and HSD17B4
   Evidence: PMID 16385454, 8902629, 9089413

7. MAR03060, EC 2.3.1.16
   3-oxohexacosanoyl-CoA + CoA => acetyl-CoA + tetracosanoyl-CoA  (peroxisome)
   Genes: ACAA1 and MYO5B
   Evidence: PMID 1679347

8. MAR03062, EC 1.3.3.6
   O2 + tetracosanoyl-CoA => (2E)-tetracosenoyl-CoA + H2O2  (peroxisome)
   Genes: ACOX3 or ACOX1

9. MAR03063, EC 4.2.1.17
   (2E)-tetracosenoyl-CoA + H2O => 3-hydroxytetracosanoyl-CoA  (peroxisome)
   Genes: HADHA and EHHADH and ECI1 and ECI2

10. MAR03064, EC 1.1.1.35, 1.1.1.211
   3-hydroxytetracosanoyl-CoA + NAD+ => 3-oxotetracosanoyl-CoA + H+ + NADH  (peroxisome)
   Genes: ACAA1 and EHHADH and HSD17B4

11. MAR03065, EC 2.3.1.16
   3-oxotetracosanoyl-CoA + CoA => acetyl-CoA + docosanoyl-CoA  (peroxisome)
   Genes: ACAA1 and MYO5B

12. MAR03066, EC 1.3.3.6
   docosanoyl-CoA + O2 => (2E)-docosenoyl-CoA + H2O2  (peroxisome)
   Genes: ACOX3 or ACOX1

13. MAR03067, EC 4.2.1.17
   (2E)-docosenoyl-CoA + H2O => 3-hydroxydocosanoyl-CoA  (peroxisome)
   Genes: HADHA and EHHADH and ECI1 and ECI2

14. MAR03068, EC 1.1.1.35, 1.1.1.211
   3-hydroxydocosanoyl-CoA + NAD+ => 3-oxodocosanoyl-CoA + H+ + NADH  (peroxisome)
   Genes: ACAA1 and EHHADH and HSD17B4

15. MAR03069, EC 2.3.1.16
   3-oxodocosanoyl-CoA + CoA => acetyl-CoA + eicosanoyl-CoA  (peroxisome)
   Genes: ACAA1 and MYO5B

16. MAR03070, EC 1.3.3.6
   eicosanoyl-CoA + O2 => (2E)-eicosenoyl-CoA + H2O2  (peroxisome)
   Genes: ACOX3 or ACOX1

17. MAR03071, EC 4.2.1.17
   (2E)-eicosenoyl-CoA + H2O => 3-hydroxyeicosanoyl-CoA  (peroxisome)
   Genes: HADHA and EHHADH and ECI1 and ECI2

18. MAR03072, EC 1.1.1.35, 1.1.1.211
   3-hydroxyeicosanoyl-CoA + NAD+ => 3-oxoeicosanoyl-CoA + H+ + NADH  (peroxisome)
   Genes: ACAA1 and EHHADH and HSD17B4

19. MAR03073, EC 2.3.1.16
   3-oxoeicosanoyl-CoA + CoA => acetyl-CoA + stearoyl-CoA  (peroxisome)
   Genes: ACAA1 and MYO5B

20. MAR03074, EC 1.3.3.6
   O2 + stearoyl-CoA => (2E)-octadecenoyl-CoA + H2O2  (peroxisome)
   Genes: ACOX3 or ACOX1

21. MAR03075, EC 4.2.1.17
   (2E)-octadecenoyl-CoA + H2O => 3-hydroxyoctadecanoyl-CoA  (peroxisome)
   Genes: HADHA and EHHADH and ECI1 and ECI2

22. MAR03076, EC 1.1.1.35, 1.1.1.211
   3-hydroxyoctadecanoyl-CoA + NAD+ => 3-oxooctadecanoyl-CoA + H+ + NADH  (peroxisome)
   Genes: ACAA1 and EHHADH and HSD17B4

23. MAR03077, EC 2.3.1.16
   3-oxooctadecanoyl-CoA + CoA => acetyl-CoA + palmitoyl-CoA  (peroxisome)
   Genes: ACAA1 and MYO5B

24. MAR03078, EC 1.3.3.6
   O2 + palmitoyl-CoA => (2E)-hexadecenoyl-CoA + H2O2  (peroxisome)
   Genes: ACOX3 or ACOX1
   Evidence: PMID 17603022, 6240978, 7876265

25. MAR03079, EC 4.2.1.17
   (2E)-hexadecenoyl-CoA + H2O => (S)-3-hydroxyhexadecanoyl-CoA  (peroxisome)
   Genes: HADHA and EHHADH and ECI1 and ECI2
   Evidence: PMID 8012501, 8188243

26. MAR03080, EC 1.1.1.35, 1.1.1.211
   (S)-3-hydroxyhexadecanoyl-CoA + NAD+ => 3-oxopalmitoyl-CoA + H+ + NADH  (peroxisome)
   Genes: ACAA1 and EHHADH and HSD17B4
   Evidence: PMID 10231530, 10329704, 1550553, 1651711, 7150615, 8188243, 8687463, 9553139

27. MAR03081, EC 2.3.1.16
   3-oxopalmitoyl-CoA + CoA => acetyl-CoA + myristoyl-CoA  (peroxisome)
   Genes: ACAA1 and MYO5B
   Evidence: PMID 10706581, 1121274, 1679347, 3194209, 6378901, 8241273

28. MAR03082, EC 1.3.3.6
   myristoyl-CoA + O2 => (2E)-tetradecenoyl-CoA + H2O2  (peroxisome)
   Genes: ACOX3 or ACOX1
   Evidence: PMID 17603022, 6240978, 7876265

29. MAR03083, EC 4.2.1.17
   (2E)-tetradecenoyl-CoA + H2O => (S)-3-hydroxytetradecanoyl-CoA  (peroxisome)
   Genes: HADHA and EHHADH and ECI1 and ECI2
   Evidence: PMID 8012501, 8188243

30. MAR03084, EC 1.1.1.35, 1.1.1.211
   (S)-3-hydroxytetradecanoyl-CoA + NAD+ => 3-oxotetradecanoyl-CoA + H+ + NADH  (peroxisome)
   Genes: ACAA1 and EHHADH and HSD17B4
   Evidence: PMID 10231530, 10329704, 1550553, 1651711, 7150615, 8188243, 8687463, 9553139

31. MAR03085, EC 2.3.1.16
   3-oxotetradecanoyl-CoA + CoA => acetyl-CoA + lauroyl-CoA  (peroxisome)
   Genes: ACAA1 and MYO5B
   Evidence: PMID 1121274, 1679347, 3194209, 6378901, 8241273

32. MAR03086, EC 1.3.3.6
   lauroyl-CoA + O2 => (2E)-dodecenoyl-CoA + H2O2  (peroxisome)
   Genes: ACOX3 or ACOX1
   Evidence: PMID 17603022, 6240978, 7876265

33. MAR03087, EC 4.2.1.17
   (2E)-dodecenoyl-CoA + H2O => (S)-3-hydroxydodecanoyl-CoA  (peroxisome)
   Genes: HADHA and EHHADH and ECI1 and ECI2
   Evidence: PMID 8012501, 8188243

34. MAR03088, EC 1.1.1.35, 1.1.1.211
   (S)-3-hydroxydodecanoyl-CoA + NAD+ => 3-oxododecanoyl-CoA + H+ + NADH  (peroxisome)
   Genes: ACAA1 and EHHADH and HSD17B4
   Evidence: PMID 10231530, 10329704, 1550553, 1651711, 7150615, 8188243, 8687463, 9553139

35. MAR03089, EC 2.3.1.16
   3-oxododecanoyl-CoA + CoA => acetyl-CoA + decanoyl-CoA  (peroxisome)
   Genes: ACAA1 and MYO5B
   Evidence: PMID 1121274, 1679347, 3194209, 6378901, 8241273

36. MAR03090, EC 1.3.3.6
   decanoyl-CoA + O2 => (2E)-decenoyl-CoA + H2O2  (peroxisome)
   Genes: ACOX3 or ACOX1
   Evidence: PMID 17603022, 6240978, 7876265

37. MAR03091, EC 4.2.1.17
   (2E)-decenoyl-CoA + H2O => (S)-hydroxydecanoyl-CoA  (peroxisome)
   Genes: HADHA and EHHADH and ECI1 and ECI2
   Evidence: PMID 8012501, 8188243

38. MAR03092, EC 1.1.1.35, 1.1.1.211
   (S)-hydroxydecanoyl-CoA + NAD+ => 3-oxodecanoyl-CoA + H+ + NADH  (peroxisome)
   Genes: ACAA1 and EHHADH and HSD17B4
   Evidence: PMID 10231530, 10329704, 1550553, 1651711, 7150615, 8188243, 8687463, 9553139

39. MAR03093, EC 2.3.1.16
   3-oxodecanoyl-CoA + CoA => acetyl-CoA + octanoyl-CoA  (peroxisome)
   Genes: ACAA1 and MYO5B
   Evidence: PMID 1121274, 1679347, 3194209, 6378901, 8241273

40. MAR03094, EC 1.3.3.6
   O2 + octanoyl-CoA => (2E)-octenoyl-CoA + H2O2  (peroxisome)
   Genes: ACOX3 or ACOX1
   Evidence: PMID 13295225, 3597357

41. MAR03095, EC 4.2.1.17
   (2E)-octenoyl-CoA + H2O => (S)-hydroxyoctanoyl-CoA  (peroxisome)
   Genes: HADHA and EHHADH and ECI1 and ECI2
   Evidence: PMID 8012501, 8188243, 13295248

42. MAR03096, EC 1.1.1.35, 1.1.1.211
   (S)-hydroxyoctanoyl-CoA + NAD+ => 3-oxooctanoyl-CoA + H+ + NADH  (peroxisome)
   Genes: ACAA1 and EHHADH and HSD17B4
   Evidence: PMID 10231530, 10329704, 1550553, 1651711, 7150615, 8188243, 8687463, 9553139, 8687463

43. MAR03097, EC 2.3.1.16
   3-oxooctanoyl-CoA + CoA => acetyl-CoA + hexanoyl-CoA  (peroxisome)
   Genes: ACAA1 and MYO5B
   Evidence: PMID 1121274, 1679347, 3194209, 6378901, 8241273, 1550553

44. MAR03098, EC 1.3.3.6
   hexanoyl-CoA + O2 => (2E)-hexenoyl-CoA + H2O2  (peroxisome)
   Genes: ACOX3 or ACOX1
   Evidence: PMID 13295225, 3597357

45. MAR03099, EC 4.2.1.17
   (2E)-hexenoyl-CoA + H2O => (S)-hydroxyhexanoyl-CoA  (peroxisome)
   Genes: HADHA and EHHADH and ECI1 and ECI2
   Evidence: PMID 8012501, 8188243

46. MAR03100, EC 1.1.1.35, 1.1.1.211
   (S)-hydroxyhexanoyl-CoA + NAD+ => 3-oxohexanoyl-CoA + H+ + NADH  (peroxisome)
   Genes: ACAA1 and EHHADH and HSD17B4
   Evidence: PMID 10231530, 10329704, 1550553, 1651711, 7150615, 8188243, 8687463, 9553139, 8687463

47. MAR03101, EC 2.3.1.16
   3-oxohexanoyl-CoA + CoA => acetyl-CoA + butyryl-CoA  (peroxisome)
   Genes: ACAA1 and MYO5B
   Evidence: PMID 10806397, 1121274, 1679347, 1735445, 1979337, 2048733, 3194209, 6378901, 8241273, 1550553

48. MAR03102, EC 1.3.3.6
   butyryl-CoA + O2 => crotonyl-CoA + H2O2  (peroxisome)
   Genes: ACOX3 or ACOX1
   Evidence: PMID 13295225, 3597357

49. MAR03103, EC 4.2.1.17
   crotonyl-CoA + H2O => (S)-3-hydroxybutyryl-CoA  (peroxisome)
   Genes: HADHA and EHHADH and ECI1 and ECI2
   Evidence: PMID 1735445, 8012501, 8188243, 13295248

50. MAR03104, EC 1.1.1.35, 1.1.1.211
   (S)-3-hydroxybutyryl-CoA + NAD+ => acetoacetyl-CoA + H+ + NADH  (peroxisome)
   Genes: ACAA1 and EHHADH and HSD17B4
   Evidence: PMID 10231530, 10329704, 1651711, 1735445, 6773478, 7150615, 8188243, 8687463, 9553139, 8687463, 10231530

Genes: ACOX3, ACOX1, HADHA, EHHADH, ECI1, ECI2, ACAA1, HSD17B4, MYO5B